Lactobacillus kunkeei strain LAdo (Tjmoutinho/Lactobacillus): Reactions with no subsystem (part 1 of 2)
Organism: Apilactobacillus kunkeei
243 reactions and 163 genes.

1. N-Acyl-L-aspartate amidohydrolase, EC 3.5.1.15
   H2O + N-Acyl-L-aspartate <=> L-Aspartate + Carboxylic acid  (cytosol)
   Genes: 148814_._14_._peg_._414

2. aminopeptidase, EC 3.4.13.18
   H2O + gly-asp-L <=> Glycine + L-Aspartate  (cytosol)
   Genes: 148814_._14_._peg_._1063

3. Gly-Phe aminopeptidase, EC 3.4.11.2
   H2O + Gly-Phe <=> Glycine + L-Phenylalanine  (cytosol)
   Genes: 148814_._14_._peg_._1063

4. aminopeptidase, EC 3.4.13.18
   H2O + L-alanylglycine <=> Glycine + L-Alanine  (cytosol)
   Genes: 148814_._14_._peg_._1063

5. Gly-Try aminopeptidase, EC 3.4.11.2
   H2O + Gly-Tyr <=> Glycine + L-Tyrosine  (cytosol)
   Genes: 148814_._14_._peg_._1063

6. aminopeptidase, EC 3.4.13.18
   H2O + Gly-Gln <=> Glycine + L-Glutamine  (cytosol)
   Genes: 148814_._14_._peg_._1063

7. Gly-Cys aminopeptidase, EC 3.4.11.2
   H2O + Gly-Cys <=> Glycine + L-Cysteine  (cytosol)
   Genes: 148814_._14_._peg_._1063

8. methionyl aminopeptidase
   H2O + gly-glu-L <=> L-Glutamate + Glycine  (cytosol)
   Genes: 148814_._14_._peg_._1063

9. 10-Formyltetrahydrofolate:L-glutamate ligase (ADP-forming), EC 6.3.2.12, 6.3.2.17
   ATP + L-Glutamate + 10-Formyltetrahydrofolate => ADP + Phosphate + H+ + 10-Formyl-THF-L-glutamate  (cytosol)
   Genes: 148814_._14_._peg_._461 and 148814_._14_._peg_._461

10. methionyl aminopeptidase
   H2O + ala-L-glu-L <=> L-Glutamate + L-Alanine  (cytosol)
   Genes: 148814_._14_._peg_._1063

11. 4-Hydroxy-L-glutamate:2-oxoglutarate aminotransferase, EC 2.6.1.23
   2-Oxoglutarate + 4-Hydroxy-L-glutamate <=> L-Glutamate + 4-Hydroxy-2-oxoglutarate  (cytosol)
   Genes: 148814_._14_._peg_._1035 or 148814_._14_._peg_._17

12. ATP:L-glutamate 1-phosphotransferase, EC 2.7.2.13
   ATP + L-Glutamate + H+ <=> ADP + L-Glutamyl 1-phosphate  (cytosol)
   Genes: 148814_._14_._peg_._356

13. GramPositiveBiomass auto biomass
   41.2914 ATP + 0.00793966 NAD + 0.00793966 NADP + 0.00793966 CoA + 0.00793966 FAD + 0.00793966 Pyridoxal phosphate + 0.00793966 S-Adenosyl-L-methionine + 0.261005 L-Glutamate + 0.00793966 Heme + 0.00793966 Mn2+ + 0.409331 Glycine + 0.00793966 Zn2+ + 0.267561 L-Alanine + 0.0424026 GTP + 0.323695 L-Lysine + 0.148326 L-Aspartate + 0.00793966 GSH + 0.00793966 Sulfate + 0.193398 L-Arginine + 0.0261242 CTP + 0.261005 L-Glutamine + 0.216753 L-Serine + 0.00793966 TPP + 0.00793966 Cu2+ + 0.113498 L-Methionine + 0.0282247 UTP + 0.00793966 Ca2+ + 0.0544956 L-Tryptophan + 0.176189 L-Phenylalanine + 41.257 H+ + 0.11104 L-Tyrosine + 0.056954 L-Cysteine + 0.00793966 Tetrahydrofolate + 0.00793966 Cl- + 0.34746 L-Leucine + 0.0170455 dATP + 0.00793966 Putrescine + 0.0819482 L-Histidine + 0.161028 L-Proline + 0.148326 L-Asparagine + 0.00793966 Co2+ + 0.307716 L-Valine + 0.186842 L-Threonine + 0.00793966 Calomide + 0.00793966 10-Formyltetrahydrofolate + 0.00793966 K+ + 0.00793966 Riboflavin + 0.00983165 dGTP + 0.00793966 Mg + 0.00793966 Spermidine + 0.270429 L-Isoleucine + 0.00793966 5-Methyltetrahydrofolate + 0.00983165 dCTP + 0.0170455 TTP + 0.00793966 Siroheme + 0.00180606 Bactoprenyl diphosphate + 0.00793966 Fe2+ + 0.00793966 fe3 + 0.00180606 tcam + 0.00793966 ACP + 0.00793966 2-Demethylmenaquinone 8 + 0.00793966 Menaquinone 8 + 0.00858713 phosphatidylethanolamine dioctadecanoyl + 0.00858713 Phosphatidylglycerol dioctadecanoyl + 0.00793966 Ubiquinone-8 + 0.00180606 Peptidoglycan polymer (n subunits) + 0.00180606 glycerol teichoic acid (n=45), linked, unsubstituted + 0.00180606 glycerol teichoic acid (n=45), linked, D-ala substituted + 0.00180606 glycerol teichoic acid (n=45), linked, glucose substituted + 0.00858713 Diisoheptadecanoylphosphatidylethanolamine + 0.00858713 Dianteisoheptadecanoylphosphatidylethanolamine + 0.00858713 Diisoheptadecanoylphosphatidylglycerol + 0.00858713 Dianteisoheptadecanoylphosphatidylglycerol + 0.00180606 Stearoyllipoteichoic acid (n=24), linked, unsubstituted + 0.00180606 Isoheptadecanoyllipoteichoic acid (n=24), linked, unsubstituted + 0.00180606 Anteisoheptadecanoyllipoteichoic acid (n=24), linked, unsubstituted + 0.00180606 Stearoyllipoteichoic acid (n=24), linked, glucose substituted + 0.00180606 Isoheptadecanoyllipoteichoic acid (n=24), linked, glucose substituted + 0.00180606 Anteisoheptadecanoyllipoteichoic acid (n=24), linked, glucose substituted + 0.00180606 Stearoyllipoteichoic acid (n=24), linked, N-acetyl-D-glucosamine + 0.00180606 Isoheptadecanoyllipoteichoic acid (n=24), linked, N-acetyl-D-glucosamine + 0.00180606 Anteisoheptadecanoyllipoteichoic acid (n=24), linked, N-acetyl-D-glucosamine + 0.00180606 Stearoyllipoteichoic acid (n=24), linked, D-alanine substituted + 0.00180606 Isoheptadecanoyllipoteichoic acid (n=24), linked, D-alanine substituted + 0.00180606 Anteisoheptadecanoyllipoteichoic acid (n=24), linked, D-alanine substituted + 0.00858713 Stearoylcardiolipin (B. subtilis) + 0.00858713 Isoheptadecanoylcardiolipin (B. subtilis) + 0.00858713 Anteisoheptadecanoylcardiolipin (B. subtilis) + Protein biosynthesis + DNA replication + RNA transcription => 45.354 H2O + 41.257 ADP + 41.2491 Phosphate + 0.1849 PPi + 0.00793966 Dimethylbenzimidazole + 0.00793966 Cobinamide + Biomass + 0.00793966 apo-ACP + 0.00722423 Peptidoglycan polymer (n-1 subunits)  (cytosol)

14. Teichoic acid (glucose substituted) export, EC 3.6.3.40
   Prenol-45n teichoic acid-glucose substituted + Peptidoglycan polymer (n-1 subunits) <=> H+ + Undecaprenylphosphate + glycerol teichoic acid (n=45), linked, glucose substituted  (cytosol)
   Genes: 148814_._14_._peg_._377 and 148814_._14_._peg_._740

15. Teichoic acid (unsubstituted) export, EC 3.6.3.40
   Prenol-45n teichoic acid + Peptidoglycan polymer (n-1 subunits) <=> H+ + Undecaprenylphosphate + glycerol teichoic acid (n=45), linked, unsubstituted  (cytosol)
   Genes: 148814_._14_._peg_._377 and 148814_._14_._peg_._740

16. Teichoic acid (D-alanine substituted) export, EC 3.6.3.40
   Prenol-45n teichoic acid-alanine substituted + Peptidoglycan polymer (n-1 subunits) <=> H+ + Undecaprenylphosphate + glycerol teichoic acid (n=45), linked, D-ala substituted  (cytosol)
   Genes: 148814_._14_._peg_._377 and 148814_._14_._peg_._740

17. Peptidoglycan subunit synthesis
   Undecaprenyl-diphospho-N-acetylmuramoyl--N-acetylglucosamine-L-ala-D-glu-meso-2-6-diaminopimeloyl-D-ala-D-ala + Peptidoglycan polymer (n-1 subunits) <=> Bactoprenyl diphosphate + Peptidoglycan polymer (n subunits)  (cytosol)
   Genes: 148814_._14_._peg_._537 or 148814_._14_._peg_._609

18. methionyl aminopeptidase
   H2O + ala-L-Thr-L <=> L-Alanine + L-Threonine  (cytosol)
   Genes: 148814_._14_._peg_._1063

19. aminopeptidase, EC 3.4.13.18
   H2O + Ala-Gln <=> L-Alanine + L-Glutamine  (cytosol)
   Genes: 148814_._14_._peg_._1063

20. aminopeptidase, EC 3.4.13.18
   H2O + ala-L-asp-L <=> L-Alanine + L-Aspartate  (cytosol)
   Genes: 148814_._14_._peg_._1063

21. aminopeptidase, EC 3.4.13.18
   H2O + Ala-His <=> L-Alanine + L-Histidine  (cytosol)
   Genes: 148814_._14_._peg_._1063

22. methionyl aminopeptidase
   H2O + H+ + met-L-ala-L <=> L-Alanine + L-Methionine  (cytosol)
   Genes: 148814_._14_._peg_._1063

23. aminopeptidase, EC 3.4.13.18
   H2O + Gly-Met <=> Glycine + L-Methionine  (cytosol)
   Genes: 148814_._14_._peg_._1063

24. Gly-Leu aminopeptidase, EC 3.4.11.2
   H2O + Gly-Leu <=> Glycine + L-Leucine  (cytosol)
   Genes: 148814_._14_._peg_._1063

25. methionyl aminopeptidase
   H2O + gly-asn-L <=> Glycine + L-Asparagine  (cytosol)
   Genes: 148814_._14_._peg_._1063

26. thiazole phosphate synthesis
   ATP + L-Tyrosine + L-Cysteine + 1-deoxy-D-xylulose5-phosphate => H2O + CO2 + PPi + AMP + L-Alanine + 2 H+ + 4-Methyl-5--2-phosphoethyl-thiazole + 4-Hydroxy-benzylalcohol  (cytosol)
   Genes: 148814_._14_._peg_._830

27. O-Acylcarnitine acylhydrolase, EC 3.1.1.28
   H2O + O-Acylcarnitine <=> Carboxylic acid + H+ + Carnitine  (cytosol)
   Genes: 148814_._14_._peg_._1029

28. isohexadecanoyl-lipoteichoic acid synthesis (n=24), linked, unsubstituted, EC 2.7.8.12
   24 CDPglycerol + Diglucosyl-1,2 diisohexadecanoylglycerol <=> 24 CMP + 24 H+ + Isohexadecanoyllipoteichoic acid (n=24), linked, unsubstituted  (cytosol)
   Genes: 148814_._14_._peg_._739

29. isohexadecanoyl-lipoteichoic acid synthesis (n=24), linked, glucose substituted, EC 2.4.1.52
   24 UDP-glucose + Isohexadecanoyllipoteichoic acid (n=24), linked, unsubstituted <=> 24 UDP + Isohexadecanoyllipoteichoic acid (n=24), linked, glucose substituted  (cytosol)
   Genes: 148814_._14_._peg_._1137 or 148814_._14_._peg_._192 or 148814_._14_._peg_._193

30. [Acyl-carrier-protein] acetyltransferase
   CoA + Myristoyl-ACP <=> Myristoyl-CoA + ACP  (cytosol)
   Genes: 148814_._14_._peg_._1097

31. stearyl-ACP:[acyl-carrier-protein] transferase, EC 2.3.1.3
   CoA + H+ + Octodecanoyl-ACP <=> strcoa + ACP  (cytosol)
   Genes: 148814_._14_._peg_._1097

32. 13-methyl-tetra-decanoyl-ACP:[acyl-carrier-protein] transferase, EC 2.3.1.0
   CoA + 2 H+ + 13-methyl-tetra-decanoyl-ACP <=> fa3coa + ACP  (cytosol)
   Genes: 148814_._14_._peg_._1097

33. 2-methylbutanoyl-CoA:[acyl-carrier-protein] transferase, EC 2.3.1.0
   2-Methylbutyryl-CoA + ACP <=> CoA + H+ + 2-methylbutyryl-ACP  (cytosol)
   Genes: 148814_._14_._peg_._1097

34. 4-methyl-3-oxo-hexanoyl-ACP:malonyl-[acyl-carrier-protein] C-acyltransferase (decarboxylating), EC 2.3.1.0
   Malonyl-acyl-carrierprotein- + 2-methylbutyryl-ACP => CO2 + ACP + 4-methyl-3-oxo-hexanoyl-ACP  (cytosol)
   Genes: 148814_._14_._peg_._1087 and 148814_._14_._peg_._1099

35. 2-methylpropionyl-CoA:[acyl-carrier-protein] transferase, EC 2.3.1.0
   Isobutyryl-CoA + ACP <=> CoA + H+ + isobutyryl-ACP  (cytosol)
   Genes: 148814_._14_._peg_._1097

36. 2-methylpropionyl-ACP:malonyl-[acyl-carrier-protein] C-acyltransferase (decarboxylating), EC 2.3.1.0
   Malonyl-acyl-carrierprotein- + isobutyryl-ACP => CO2 + ACP + 4-methyl-3-oxo-pentanoyl-ACP  (cytosol)
   Genes: 148814_._14_._peg_._1087 and 148814_._14_._peg_._1099

37. 14-methyl-hexa-decanoyl-ACP:[acyl-carrier-protein] transferase, EC 2.3.1.0
   CoA + 2 H+ + 14-methyl-hexa-decanoyl-ACP <=> fa12coa + ACP  (cytosol)
   Genes: 148814_._14_._peg_._1097

38. anteisoheptadecanoyl-glycerol-3-phosphate O-acyltransferase, EC 2.3.1.15
   Glycerol-3-phosphate + fa12coa => CoA + 1-anteisoheptadecanoyl-sn-glycerol 3-phosphate  (cytosol)

39. anteisoheptadecanoyl-1-acylglycerol-3-phosphate O-acyltransferase, EC 2.3.1.51
   fa12coa + 1-anteisoheptadecanoyl-sn-glycerol 3-phosphate => CoA + H+ + 1,2-dianteisoheptadecanoyl-sn-glycerol 3-phosphate  (cytosol)

40. anteisoheptadecanoyl-phosphatidate cytidylyltransferase, EC 2.7.7.41
   CTP + 1,2-dianteisoheptadecanoyl-sn-glycerol 3-phosphate <=> PPi + H+ + CDP-1,2-dianteisoheptadecanoylglycerol  (cytosol)
   Genes: 148814_._14_._peg_._771

41. anteisoheptadecanoyl-CDPdiacylglycerol:sn-glycerol-3-phosphate 3-phosphatidyltransferase, EC 2.7.8.5
   Glycerol-3-phosphate + CDP-1,2-dianteisoheptadecanoylglycerol <=> CMP + Dianteisoheptadecanoylphosphatidylglycerophosphate  (cytosol)
   Genes: 148814_._14_._peg_._473

42. anteisoheptadecanoyl-Phosphatidylglycerophosphate phosphohydrolase, EC 3.1.3.27
   H2O + Dianteisoheptadecanoylphosphatidylglycerophosphate => Phosphate + H+ + Dianteisoheptadecanoylphosphatidylglycerol  (cytosol)

43. anteisoheptadecanoyl-cardiolipin synthase
   2 Dianteisoheptadecanoylphosphatidylglycerol => Glycerol + Anteisoheptadecanoylcardiolipin (B. subtilis)  (cytosol)

44. Glycerophosphodiester phosphodiesterase (Glycerophosphoglycerol), EC 3.1.4.46
   H2O + Glycerophosphoglycerol <=> H+ + Glycerol-3-phosphate + Glycerol  (cytosol)
   Genes: 148814_._14_._peg_._1206

45. isopentadecanoyl-CDPdiacylglycerol:sn-glycerol-3-phosphate 3-phosphatidyltransferase, EC 2.7.8.5
   Glycerol-3-phosphate + CDP-1,2-diisopentadecanoylglycerol <=> CMP + Diisopentadecanoylphosphatidylglycerophosphate  (cytosol)
   Genes: 148814_._14_._peg_._473

46. anteisopentadecanoyl-CDPdiacylglycerol:sn-glycerol-3-phosphate 3-phosphatidyltransferase, EC 2.7.8.5
   Glycerol-3-phosphate + CDP-1,2-dianteisopentadecanoylglycerol <=> CMP + Dianteisopentadecanoylphosphatidylglycerophosphate  (cytosol)
   Genes: 148814_._14_._peg_._473

47. Phosphatidylglycerol synthase (n-C16:0), EC 2.7.8.5
   Glycerol-3-phosphate + CDP-1,2-dihexadecanoylglycerol <=> CMP + Phosphatidylglycerophosphate dihexadecanoyl  (cytosol)
   Genes: 148814_._14_._peg_._473

48. Phosphatidylglycerol synthase (n-C18:1), EC 2.7.8.5
   Glycerol-3-phosphate + CDP-1,2-dioctadec-11-enoylglycerol <=> CMP + Phosphatidylglycerophosphate dioctadec-11-enoyl  (cytosol)
   Genes: 148814_._14_._peg_._473

49. isohexadecanoyl-CDPdiacylglycerol:sn-glycerol-3-phosphate 3-phosphatidyltransferase, EC 2.7.8.5
   Glycerol-3-phosphate + CDP-1,2-diisohexadecanoylglycerol <=> CMP + Diisohexadecanoylphosphatidylglycerophosphate  (cytosol)
   Genes: 148814_._14_._peg_._473

50. Phosphatidylglycerol synthase (n-C18:0), EC 2.7.8.5
   Glycerol-3-phosphate + CDP-1,2-dioctadecanoylglycerol <=> CMP + Phosphatidylglycerophosphate dioctadecanoyl  (cytosol)
   Genes: 148814_._14_._peg_._473

51. Phosphatidylglycerol synthase (n-C14:1), EC 2.7.8.5
   Glycerol-3-phosphate + CDP-1,2-ditetradec-7-enoylglycerol <=> CMP + Phosphatidylglycerophosphate ditetradec-7-enoyl  (cytosol)
   Genes: 148814_._14_._peg_._473

52. Phosphatidylglycerol synthase (n-C14:0), EC 2.7.8.5
   Glycerol-3-phosphate + CDP-1,2-ditetradecanoylglycerol <=> CMP + Phosphatidylglycerophosphate ditetradecanoyl  (cytosol)
   Genes: 148814_._14_._peg_._473

53. isoheptadecanoyl-CDPdiacylglycerol:sn-glycerol-3-phosphate 3-phosphatidyltransferase, EC 2.7.8.5
   Glycerol-3-phosphate + CDP-1,2-diisoheptadecanoylglycerol <=> CMP + Diisoheptadecanoylphosphatidylglycerophosphate  (cytosol)
   Genes: 148814_._14_._peg_._473

54. isoheptadecanoyl-Phosphatidylglycerophosphate phosphohydrolase, EC 3.1.3.27
   H2O + Diisoheptadecanoylphosphatidylglycerophosphate => Phosphate + H+ + Diisoheptadecanoylphosphatidylglycerol  (cytosol)

55. isoheptadecanoyl-cardiolipin synthase
   2 Diisoheptadecanoylphosphatidylglycerol => Glycerol + Isoheptadecanoylcardiolipin (B. subtilis)  (cytosol)

56. isotetradecanoyl-CDPdiacylglycerol:sn-glycerol-3-phosphate 3-phosphatidyltransferase, EC 2.7.8.5
   Glycerol-3-phosphate + CDP-1,2-diisotetradecanoylglycerol <=> CMP + Diisotetradecanoylphosphatidylglycerophosphate  (cytosol)
   Genes: 148814_._14_._peg_._473

57. Phosphatidylglycerol synthase (n-C12:0), EC 2.7.8.5
   Glycerol-3-phosphate + CDP-1,2-didodecanoylglycerol <=> CMP + Phosphatidylglycerophosphate didodecanoyl  (cytosol)
   Genes: 148814_._14_._peg_._473

58. Phosphatidylglycerol synthase (n-C16:1), EC 2.7.8.5
   Glycerol-3-phosphate + CDP-1,2-dihexadec-9-enoylglycerol <=> CMP + Phosphatidylglycerophosphate dihexadec-9-enoyl  (cytosol)
   Genes: 148814_._14_._peg_._473

59. isoheptadecanoyl-glycerol-3-phosphate O-acyltransferase, EC 2.3.1.15
   Glycerol-3-phosphate + fa11coa => CoA + 1-isoheptadecanoyl-sn-glycerol 3-phosphate  (cytosol)

60. isoheptadecanoyl-1-acylglycerol-3-phosphate O-acyltransferase, EC 2.3.1.51
   fa11coa + 1-isoheptadecanoyl-sn-glycerol 3-phosphate => CoA + H+ + 1,2-diisoheptadecanoyl-sn-glycerol 3-phosphate  (cytosol)

61. isoheptadecanoyl-phosphatidate cytidylyltransferase, EC 2.7.7.41
   CTP + 1,2-diisoheptadecanoyl-sn-glycerol 3-phosphate <=> PPi + H+ + CDP-1,2-diisoheptadecanoylglycerol  (cytosol)
   Genes: 148814_._14_._peg_._771

62. isoheptadecanoyl-CDPdiacylglycerol-serine O-phosphatidyltransferase, EC 2.7.8.8
   L-Serine + CDP-1,2-diisoheptadecanoylglycerol => CMP + 2 H+ + Diisoheptadecanoylphosphatidylserine  (cytosol)

63. isoheptadecanoyl-phosphatidylserine decarboxylase, EC 4.1.1.65
   2 H+ + Diisoheptadecanoylphosphatidylserine => CO2 + Diisoheptadecanoylphosphatidylethanolamine  (cytosol)

64. isoheptadecanoyl-phosphatidic acid phosphatase, EC 3.1.3.4
   H2O + 1,2-diisoheptadecanoyl-sn-glycerol 3-phosphate => Phosphate + H+ + 1,2-Diisoheptadecanoyl-sn-glycerol  (cytosol)

65. isoheptadecanoyl-UDP-glucosyltransferase (monoglucosyl)
   UDP-glucose + 1,2-Diisoheptadecanoyl-sn-glycerol => UDP + Monoglucosyl-1,2 diisoheptadecanoylglycerol  (cytosol)

66. isoheptadecanoyl-UDP-glucosyltransferase (diglucosyl)
   UDP-glucose + Monoglucosyl-1,2 diisoheptadecanoylglycerol => UDP + Diglucosyl-1,2 diisoheptadecanoylglycerol  (cytosol)

67. isoheptadecanoyl-lipoteichoic acid synthesis (n=24), linked, unsubstituted, EC 2.7.8.12
   24 CDPglycerol + Diglucosyl-1,2 diisoheptadecanoylglycerol <=> 24 CMP + 24 H+ + Isoheptadecanoyllipoteichoic acid (n=24), linked, unsubstituted  (cytosol)
   Genes: 148814_._14_._peg_._739

68. isoheptadecanoyl-lipoteichoic acid synthesis (n=24), linked, glucose substituted, EC 2.4.1.52
   24 UDP-glucose + Isoheptadecanoyllipoteichoic acid (n=24), linked, unsubstituted <=> 24 UDP + Isoheptadecanoyllipoteichoic acid (n=24), linked, glucose substituted  (cytosol)
   Genes: 148814_._14_._peg_._1137 or 148814_._14_._peg_._192 or 148814_._14_._peg_._193

69. isoheptadecanoyl-lipoteichoic acid synthesis (n=24), linked, N-acetylglucosamine substituted, EC 2.7.8.-
   24 UDP-N-acetylglucosamine + Isoheptadecanoyllipoteichoic acid (n=24), linked, unsubstituted => 24 UDP + Isoheptadecanoyllipoteichoic acid (n=24), linked, N-acetyl-D-glucosamine  (cytosol)

70. isoheptadecanoyl-lipoteichoic acid synthesis (n=24), unlinked, D-alanine substituted
   24 ATP + 24 D-Alanine + Isoheptadecanoyllipoteichoic acid (n=24), linked, unsubstituted => 24 PPi + 24 AMP + 48 H+ + Isoheptadecanoyllipoteichoic acid (n=24), linked, D-alanine substituted  (cytosol)

71. Lysophospholipase L2 (2-acylglycerophosphotidate, n-C18:0), EC 3.1.1.5
   2 H+ + Glycerol-3-phosphate + ocdca => H2O + 2-octadecanoyl-sn-glycerol 3-phosphate  (cytosol)

72. Phospholipase A1 (phosphatidate, n-C18:0) (periplasm), EC 3.1.1.32
   H+ + ocdca + 2-octadecanoyl-sn-glycerol 3-phosphate => H2O + 1,2-dioctadecanoyl-sn-glycerol 3-phosphate  (cytosol)

73. CDP-diacylglycerol synthetase (n-C18:0), EC 2.7.7.41
   CTP + 1,2-dioctadecanoyl-sn-glycerol 3-phosphate <=> PPi + H+ + CDP-1,2-dioctadecanoylglycerol  (cytosol)
   Genes: 148814_._14_._peg_._771

74. Phosphatidate phosphatase (n-C18:0), EC 3.1.3.4
   H2O + 1,2-dioctadecanoyl-sn-glycerol 3-phosphate => Phosphate + H+ + 1,2-Diacyl-sn-glycerol dioctadecanoyl  (cytosol)

75. stearoyl-UDP-glucosyltransferase (monoglucosyl)
   UDP-glucose + 1,2-Diacyl-sn-glycerol dioctadecanoyl => UDP + Monoglucosyl-1,2 distearoylglycerol  (cytosol)

76. stearoyl-UDP-glucosyltransferase (diglucosyl)
   UDP-glucose + Monoglucosyl-1,2 distearoylglycerol => UDP + Diglucosyl-1,2 distearoylglycerol  (cytosol)

77. stearoyl-lipoteichoic acid synthesis (n=24), linked, unsubstituted, EC 2.7.8.12
   24 CDPglycerol + Diglucosyl-1,2 distearoylglycerol <=> 24 CMP + 24 H+ + Stearoyllipoteichoic acid (n=24), linked, unsubstituted  (cytosol)
   Genes: 148814_._14_._peg_._739

78. stearoyl-lipoteichoic acid synthesis (n=24), linked, glucose substituted, EC 2.4.1.52
   24 UDP-glucose + Stearoyllipoteichoic acid (n=24), linked, unsubstituted <=> 24 UDP + Stearoyllipoteichoic acid (n=24), linked, glucose substituted  (cytosol)
   Genes: 148814_._14_._peg_._1137 or 148814_._14_._peg_._192 or 148814_._14_._peg_._193

79. stearoyl-lipoteichoic acid synthesis (n=24), linked, N-acetylglucosamine substituted, EC 2.7.8.-
   24 UDP-N-acetylglucosamine + Stearoyllipoteichoic acid (n=24), linked, unsubstituted => 24 UDP + Stearoyllipoteichoic acid (n=24), linked, N-acetyl-D-glucosamine  (cytosol)

80. stearoyl-lipoteichoic acid synthesis (n=24), unlinked, D-alanine substituted
   24 ATP + 24 D-Alanine + Stearoyllipoteichoic acid (n=24), linked, unsubstituted => 24 PPi + 24 AMP + 48 H+ + Stearoyllipoteichoic acid (n=24), linked, D-alanine substituted  (cytosol)

81. anteisoheptadecanoyl-CDPdiacylglycerol-serine O-phosphatidyltransferase, EC 2.7.8.8
   L-Serine + CDP-1,2-dianteisoheptadecanoylglycerol => CMP + 2 H+ + Dianteisoheptadecanoylphosphatidylserine  (cytosol)

82. anteisoheptadecanoyl-phosphatidylserine decarboxylase, EC 4.1.1.65
   2 H+ + Dianteisoheptadecanoylphosphatidylserine => CO2 + Dianteisoheptadecanoylphosphatidylethanolamine  (cytosol)

83. anteisoheptadecanoyl-phosphatidic acid phosphatase, EC 3.1.3.4
   H2O + 1,2-dianteisoheptadecanoyl-sn-glycerol 3-phosphate => Phosphate + H+ + 1,2-Dianteisoheptadecanoyl-sn-glycerol  (cytosol)

84. anteisoheptadecanoyl-UDP-glucosyltransferase (monoglucosyl)
   UDP-glucose + 1,2-Dianteisoheptadecanoyl-sn-glycerol => UDP + Monoglucosyl-1,2 dianteisoheptadecanoylglycerol  (cytosol)

85. anteisoheptadecanoyl-UDP-glucosyltransferase (diglucosyl)
   UDP-glucose + Monoglucosyl-1,2 dianteisoheptadecanoylglycerol => UDP + Diglucosyl-1,2 dianteisoheptadecanoylglycerol  (cytosol)

86. anteisoheptadecanoyl-lipoteichoic acid synthesis (n=24), linked, unsubstituted, EC 2.7.8.12
   24 CDPglycerol + Diglucosyl-1,2 dianteisoheptadecanoylglycerol <=> 24 CMP + 24 H+ + Anteisoheptadecanoyllipoteichoic acid (n=24), linked, unsubstituted  (cytosol)
   Genes: 148814_._14_._peg_._739

87. anteisoheptadecanoyl-lipoteichoic acid synthesis (n=24), linked, glucose substituted, EC 2.4.1.52
   24 UDP-glucose + Anteisoheptadecanoyllipoteichoic acid (n=24), linked, unsubstituted <=> 24 UDP + Anteisoheptadecanoyllipoteichoic acid (n=24), linked, glucose substituted  (cytosol)
   Genes: 148814_._14_._peg_._1137 or 148814_._14_._peg_._192 or 148814_._14_._peg_._193

88. anteisoheptadecanoyl-lipoteichoic acid synthesis (n=24), unlinked, D-alanine substituted
   24 ATP + 24 D-Alanine + Anteisoheptadecanoyllipoteichoic acid (n=24), linked, unsubstituted => 24 PPi + 24 AMP + 48 H+ + Anteisoheptadecanoyllipoteichoic acid (n=24), linked, D-alanine substituted  (cytosol)

89. anteisoheptadecanoyl-lipoteichoic acid synthesis (n=24), linked, N-acetylglucosamine substituted, EC 2.7.8.-
   24 UDP-N-acetylglucosamine + Anteisoheptadecanoyllipoteichoic acid (n=24), linked, unsubstituted => 24 UDP + Anteisoheptadecanoyllipoteichoic acid (n=24), linked, N-acetyl-D-glucosamine  (cytosol)

90. 12-methyl-tetra-decanoyl-ACP:[acyl-carrier-protein] transferase, EC 2.3.1.0
   CoA + 2 H+ + 12-methyl-tetra-decanoyl-ACP <=> fa4coa + ACP  (cytosol)
   Genes: 148814_._14_._peg_._1097

91. 12-methyl-tridecanoyl-ACP:[acyl-carrier-protein] transferase, EC 2.3.1.0
   CoA + 2 H+ + 12-methyl-tridecanoyl-ACP <=> fa1coa + ACP  (cytosol)
   Genes: 148814_._14_._peg_._1097

92. 15-methyl-hexa-decanoyl-ACP:[acyl-carrier-protein] transferase, EC 2.3.1.0
   CoA + 2 H+ + 15-methyl-hexa-decanoyl-ACP <=> fa11coa + ACP  (cytosol)
   Genes: 148814_._14_._peg_._1097

93. 14-methyl-pentadecanoyl-ACP:[acyl-carrier-protein] transferase, EC 2.3.1.0
   CoA + 2 H+ + 14-methyl-pentadecanoyl-ACP <=> fa6coa + ACP  (cytosol)
   Genes: 148814_._14_._peg_._1097

94. 3-methylbutanoyl-CoA:[acyl-carrier-protein] transferase, EC 2.3.1.0
   Isovaleryl-CoA + ACP <=> CoA + H+ + isovaleryl-ACP  (cytosol)
   Genes: 148814_._14_._peg_._1097

95. 3-methylbutanoyl-ACP:malonyl-[acyl-carrier-protein] C-acyltransferase (decarboxylating), EC 2.3.1.0
   Malonyl-acyl-carrierprotein- + isovaleryl-ACP => CO2 + ACP + 5-methyl-3-oxo-hexanoyl-ACP  (cytosol)
   Genes: 148814_._14_._peg_._1087 and 148814_._14_._peg_._1099

96. 5-methyl-3-oxo-hexanoyl-ACP:NADP+ oxidoreductase, EC 1.1.1.0
   NADPH + H+ + 5-methyl-3-oxo-hexanoyl-ACP => NADP + 5-methyl-3-hydroxy-hexanoyl-ACP  (cytosol)

97. 5-methyl-3-hydroxy-hexanoyl-ACP hydro-lyase, EC 4.2.1.0
   5-methyl-3-hydroxy-hexanoyl-ACP => H2O + 5-methyl-trans-hex-2-enoyl-ACP  (cytosol)

98. 5-methyl-trans-hex-2-enoyl-ACP:NAD+ oxidoreductase (A-specific), EC 1.3.1.0
   NADH + H+ + 5-methyl-trans-hex-2-enoyl-ACP => NAD + 5-methyl-hexanoyl-ACP  (cytosol)
   Genes: 148814_._14_._peg_._1090

99. 5-methyl-hexanoyl-ACP:malonyl-[acyl-carrier-protein] C-acyltransferase (decarboxylating), EC 2.3.1.0
   Malonyl-acyl-carrierprotein- + 5-methyl-hexanoyl-ACP => CO2 + ACP + 7-methyl-3-oxo-octanoyl-ACP  (cytosol)
   Genes: 148814_._14_._peg_._1087 and 148814_._14_._peg_._1099

100. 7-methyl-3-oxo-octanoyl-ACP:NADP+ oxidoreductase, EC 1.1.1.0
   NADPH + H+ + 7-methyl-3-oxo-octanoyl-ACP => NADP + 7-methyl-3-hydroxy-octanoyl-ACP  (cytosol)

101. 7-methyl-3-hydroxy-octanoyl-ACP hydro-lyase, EC 4.2.1.0
   7-methyl-3-hydroxy-octanoyl-ACP => H2O + 7-methyl-trans-oct-2-enoyl-ACP  (cytosol)

102. 7-methyl-trans-oct-2-enoyl-ACP:NAD+ oxidoreductase (A-specific), EC 1.3.1.0
   NADH + H+ + 7-methyl-trans-oct-2-enoyl-ACP => NAD + 7-methyl-octanoyl-ACP  (cytosol)
   Genes: 148814_._14_._peg_._1090

103. 7-methyl-octanoyl-ACP:malonyl-[acyl-carrier-protein] C-acyltransferase (decarboxylating), EC 2.3.1.0
   Malonyl-acyl-carrierprotein- + 7-methyl-octanoyl-ACP => CO2 + ACP + 9-methyl-3-oxo-decanoyl-ACP  (cytosol)
   Genes: 148814_._14_._peg_._1087 and 148814_._14_._peg_._1099

104. 9-methyl-3-oxo-decanoyl-ACP:NADP+ oxidoreductase, EC 1.1.1.0
   NADPH + H+ + 9-methyl-3-oxo-decanoyl-ACP => NADP + 9-methyl-3-hydroxy-decanoyl-ACP  (cytosol)

105. 9-methyl-3-hydroxy-decanoyl-ACP hydro-lyase, EC 4.2.1.0
   9-methyl-3-hydroxy-decanoyl-ACP => H2O + 9-methyl-trans-dec-2-enoyl-ACP  (cytosol)

106. 9-methyl-trans-dec-2-enoyl-ACP:NAD+ oxidoreductase (A-specific), EC 1.3.1.0
   NADH + H+ + 9-methyl-trans-dec-2-enoyl-ACP => NAD + 9-methyl-decanoyl-ACP  (cytosol)
   Genes: 148814_._14_._peg_._1090

107. 9-methyl-decanoyl-ACP:malonyl-[acyl-carrier-protein] C-acyltransferase (decarboxylating), EC 2.3.1.0
   Malonyl-acyl-carrierprotein- + 9-methyl-decanoyl-ACP => CO2 + ACP + 11-methyl-3-oxo-dodecanoyl-ACP  (cytosol)
   Genes: 148814_._14_._peg_._1087 and 148814_._14_._peg_._1099

108. 11-methyl-3-oxo-dodecanoyl-ACP:NADP+ oxidoreductase, EC 1.1.1.0
   NADPH + H+ + 11-methyl-3-oxo-dodecanoyl-ACP => NADP + 11-methyl-3-hydroxy-dodecanoyl-ACP  (cytosol)

109. 11-methyl-3-hydroxy-dodecanoyl-ACP hydro-lyase, EC 4.2.1.0
   11-methyl-3-hydroxy-dodecanoyl-ACP => H2O + 11-methyl-trans-dodec-2-enoyl-ACP  (cytosol)

110. 11-methyl-trans-dodec-2-enoyl-ACP:NAD+ oxidoreductase (A-specific), EC 1.3.1.0
   NADH + H+ + 11-methyl-trans-dodec-2-enoyl-ACP => NAD + 11-methyl-dodecanoyl-ACP  (cytosol)
   Genes: 148814_._14_._peg_._1090

111. 11-methyl-dodecanoyl-ACP:malonyl-[acyl-carrier-protein] C-acyltransferase (decarboxylating), EC 2.3.1.0
   Malonyl-acyl-carrierprotein- + 11-methyl-dodecanoyl-ACP => CO2 + ACP + 13-methyl-3-oxo-tetra-decanoyl-ACP  (cytosol)
   Genes: 148814_._14_._peg_._1087 and 148814_._14_._peg_._1099

112. 13-methyl-3-oxo-tetra-decanoyl-ACP:NADP+ oxidoreductase, EC 1.1.1.0
   NADPH + H+ + 13-methyl-3-oxo-tetra-decanoyl-ACP => NADP + 13-methyl-3-hydroxy-tetra-decanoyl-ACP  (cytosol)

113. 13-methyl-3-hydroxy-tetra-decanoyl-ACP hydro-lyase, EC 4.2.1.0
   13-methyl-3-hydroxy-tetra-decanoyl-ACP => H2O + 13-methyl-trans-tetra-dec-2-enoyl-ACP  (cytosol)

114. 13-methyl-trans-tetra-dec-2-enoyl-ACP:NAD+ oxidoreductase (A-specific), EC 1.3.1.0
   NADH + H+ + 13-methyl-trans-tetra-dec-2-enoyl-ACP => NAD + 13-methyl-tetra-decanoyl-ACP  (cytosol)
   Genes: 148814_._14_._peg_._1090

115. 13-methyl-tetra-decanoyl-ACP:malonyl-[acyl-carrier-protein] C-acyltransferase (decarboxylating), EC 2.3.1.0
   Malonyl-acyl-carrierprotein- + 13-methyl-tetra-decanoyl-ACP => CO2 + ACP + 15-methyl-3-oxo-hexa-decanoyl-ACP  (cytosol)
   Genes: 148814_._14_._peg_._1087 and 148814_._14_._peg_._1099

116. 15-methyl-3-oxo-hexa-decanoyl-ACP:NADP+ oxidoreductase, EC 1.1.1.0
   NADPH + H+ + 15-methyl-3-oxo-hexa-decanoyl-ACP => NADP + 15-methyl-3-hydroxy-hexa-decanoyl-ACP  (cytosol)

117. 15-methyl-3-hydroxy-hexa-decanoyl-ACP hydro-lyase, EC 4.2.1.0
   15-methyl-3-hydroxy-hexa-decanoyl-ACP => H2O + 15-methyl-trans-hexa-dec-2-enoyl-ACP  (cytosol)

118. 15-methyl-trans-hexa-dec-2-enoyl-ACP:NAD+ oxidoreductase (A-specific), EC 1.3.1.0
   NADH + H+ + 15-methyl-trans-hexa-dec-2-enoyl-ACP => NAD + 15-methyl-hexa-decanoyl-ACP  (cytosol)
   Genes: 148814_._14_._peg_._1090